One subsystem of AGORA2 Salmonella enterica subsp enterica serovar Saintpaul str SARA23, a genome-scale metabolic model of Salmonella enterica subsp enterica serovar Saintpaul str SARA23, version 2.01: 34 reactions and 65 genes.

1. S-(2-Hydroxyacyl)glutathione hydrolase
   H2O + S-(2-Hydroxyacyl)glutathione <=> 2-Hydroxy carboxylate + Reduced glutathione  (cytosol)
   Genes: WP_000286122.1

2. Lactoylglutathione Lyase, EC 4.4.1.5
   Reduced glutathione + methylglyoxal => (R)-S-lactoylglutathionate(1-)  (cytosol)
   Genes: WP_001237787.1 or SESPA_RS15535

3. Hydroxyacylglutathione Hydrolase, EC 3.1.2.6
   H2O + (R)-S-lactoylglutathionate(1-) => Reduced glutathione + H+ + D-lactate  (cytosol)
   Genes: (SESPA_RS10230 or WP_001052775.1) or WP_000286122.1

4. D-Lactate dehydrogenase irreversible, EC 1.1.2.4, 1.1.2.5
   2 Ferricytochrome c + D-lactate => 2 Ferrocytochrome C + 2 H+ + Pyruvate  (cytosol)
   Genes: SESPA_RS18995 or SESPA_RS16550 or WP_000095236.1

5. 2-aceto-2-hydroxybutanoate synthase, EC 2.2.1.6
   2-Oxobutanoate + H+ + Pyruvate => (S)-2-Aceto-2-hydroxybutanoate + CO2  (cytosol)
   Genes: WP_000168439.1

6. acetylenedicarboxylate carboxy-lyase (pyruvate-forming)
   Acetylenedicarboxylate + H2O + H+ <=> CO2 + Pyruvate  (cytosol)
   Genes: WP_001173255.1

7. D-Lactate Dehydrogenase, EC 1.1.1.28
   D-lactate + NAD+ <=> H+ + NADH + Pyruvate  (cytosol)
   Genes: (SESPA_RS18995 or SESPA_RS16550 or WP_000095236.1) or (WP_000095236.1 or SESPA_RS16550 or SESPA_RS18995)

8. pyruvate formate lyase, EC 2.3.1.54
   CoA + Pyruvate => Acetyl-CoA + Formate  (cytosol)
   Genes: (SESPA_RS13400 or SESPA_RS27720 or SESPA_RS23600 or SESPA_RS12980) or (SESPA_RS27725 or SESPA_RS12985 or SESPA_RS13390)

9. acetaldehyde dehydrogenase (acetylating), EC 1.2.1.10
   Acetaldehyde + CoA + NAD+ <=> Acetyl-CoA + H+ + NADH  (cytosol)
   Genes: SESPA_RS20415 or SESPA_RS17035

10. Acetyl-CoA:carbon-dioxide ligase (ADP-forming), EC 6.4.1.2
   Acetyl-CoA + Carboxybiotin-carboxyl-carrier protein => Holocarboxylase (biotin covalent bound to Lys residue of apoC) + Malonyl-CoA  (cytosol)
   Genes: SESPA_RS10095 and SESPA_RS19940

11. Pyruvate-flavodoxin oxidoreductase (EC 1.2.7.-), EC 1.2.7.1
   Acetyl-CoA + CO2 + Reduced ferredoxin <=> CoA + Oxidized ferredoxin + H+ + Pyruvate  (cytosol)
   Genes: SESPA_RS16565

12. pyruvate oxidase, EC 1.2.2.2
   H2O + Pyruvate + Ubiquinone-8 => Acetate + CO2 + Ubiquinol-8  (cytosol)
   Genes: SESPA_RS13235

13. acetate kinase, EC 2.7.2.1
   Acetate + ATP <=> Acetyl phosphate + ADP  (cytosol)
   Genes: (SESPA_RS23605 or SESPA_RS19795 or WP_000095689.1) or (WP_001001860.1 or WP_000120647.1 or SESPA_RS23605)

14. acylphosphatase (2), EC 3.6.1.7
   Acetyl phosphate + H2O => Acetate + H+ + phosphate  (cytosol)
   Genes: SESPA_RS13685

15. Pyrophosphate:acetate phosphotransferase
   Acetate + Diphosphate => Acetyl phosphate + phosphate  (cytosol)
   Genes: SESPA_RS11480 or WP_000855336.1 or SESPA_RS08335 or WP_000428751.1

16. phosphotransacetylase, EC 2.3.1.8
   Acetyl-CoA + phosphate <=> Acetyl phosphate + CoA  (cytosol)
   Genes: WP_000086692.1 or SESPA_RS19800

17. pyruvate decarboxylase, EC 4.1.1.1
   H+ + Pyruvate => Acetaldehyde + CO2  (cytosol)
   Genes: SESPA_RS20130 or SESPA_RS20130

18. pyruvate oxidase, EC 1.2.3.3
   H+ + O2 + phosphate + Pyruvate => Acetyl phosphate + CO2 + Hydrogen peroxide  (cytosol)
   Genes: WP_000815307.1

19. D-lactate dehydrogenase, EC 1.1.2.4
   D-lactate + Ubiquinone-8 => Pyruvate + Ubiquinol-8  (cytosol)
   Genes: SESPA_RS16550 or SESPA_RS18995 or WP_000095236.1

20. L-Citramalyl-CoA hydro-lyase
   (3S)-citramalyl-CoA(5-) <=> H2O + itaconyl-CoA(5-)  (cytosol)
   Genes: SESPA_RS26400

21. aldehyde dehydrogenase (aminoacetaldehyde, nad[c]), EC 1.2.1.3
   Aminoacetaldehyde + H2O + NAD+ <=> Glycine + 2 H+ + NADH  (cytosol)
   Genes: WP_001097680.1 or SESPA_RS23050 or WP_000183988.1 or WP_000153505.1

22. (R)-Acetoin racemase
   (R)-Acetoin <=> (S)-Acetoin  (cytosol)
   Genes: WP_000816285.1 or SESPA_RS24765 or SESPA_RS27550

23. 2-Oxogluterate synthase, EC 1.2.4.2, 1.8.1.4, 2.3.1.61
   CO2 + NADH + Succinyl-CoA => 2-Oxoglutarate + CoA + NAD+  (cytosol)
   Genes: SESPA_RS12455 or SESPA_RS12460 or WP_000972958.1

24. alcohol dehydrogenase (glycerol), EC 1.1.1.1
   D-Glyceraldehyde + H+ + NADH <=> Glycerol + NAD+  (cytosol)
   Genes: SESPA_RS08430 or WP_000864924.1 or SESPA_RS17035 or WP_000152563.1 or SESPA_RS16170

25. 2-Hydroxyethylenedicarboxylate hydro-lyase
   enol-Oxaloacetate <=> Acetylenedicarboxylate + H2O  (cytosol)
   Genes: WP_001173255.1

26. Lactaldehyde Dehydrogenase, EC 1.2.1.22
   H2O + (S)-lactaldehyde + NAD+ => 2 H+ + L-lactate + NADH  (cytosol)
   Genes: SESPA_RS25705 or SESPA_RS27380

27. S lactate acetaldehyde lyase formate forming
   L-lactate => Acetaldehyde + Formate  (cytosol)
   Genes: SESPA_RS08820

28. L-Lactate dehydrogenase, irreversible
   2 Ferricytochrome c + L-lactate => 2 Ferrocytochrome C + 2 H+ + Pyruvate  (cytosol)
   Genes: SESPA_RS25775

29. L-Lactate dehydrogenase (ubiquinone), EC 1.1.2.3
   L-lactate + Ubiquinone-8 => Pyruvate + Ubiquinol-8  (cytosol)
   Genes: SESPA_RS25775

30. L-Lactate dehydrogenase (menaquinone), EC 1.1.2.3
   L-lactate + Menaquinone 8 => Menaquinol 8 + Pyruvate  (cytosol)
   Genes: SESPA_RS25775

31. Lactaldehyde reductase (glycolaldehyde)
   glycolaldehyde + H+ + NADH <=> 1,2-Ethanediol + NAD+  (cytosol)
   Genes: SESPA_RS22325 or WP_000009249.1 or WP_000013577.1

32. Malic Enzyme (NADP), EC 1.1.1.40
   L-malate + NADP+ => CO2 + NADPH + Pyruvate  (cytosol)
   Genes: WP_000344297.1 or SESPA_RS20445

33. Methylglyoxal Synthase, EC 4.2.3.3
   Dihydroxyacetone phosphate => methylglyoxal + phosphate  (cytosol)
   Genes: SESPA_RS13655 or WP_000424187.1

34. phosphoenolpyruvate carboxylase, EC 4.1.1.31
   CO2 + H2O + Phosphoenolpyruvate => H+ + Oxaloacetate + phosphate  (cytosol)
   Genes: SESPA_RS27745 or WP_001005548.1

Subsystem: Pyruvate metabolism